KBase model GCF_000014825.1: Carbon fixation in photosynthetic organisms
Organism: Rhodopseudomonas palustris BisA53
4 reactions and 11 genes.
The model file names no subsystems; reactions are grouped by the subsystem or pathway that their identifiers have in BiGG, VMH, KEGG or MetaCyc, so a group may be only a fragment of its pathway.

- ATP + D-Ribulose5-phosphate <=> ADP + H+ + D-Ribulose 1,5-bisphosphate in the cytosol. ATP:D-ribulose-5-phosphate 1-phosphotransferase (EC 2.7.1.19), encoded by RPE_RS13455. KEGG R01523.
- H2O + CO2 + D-Ribulose 1,5-bisphosphate <=> 2 H+ + 2 3-Phosphoglycerate in the cytosol. 3-phospho-D-glycerate carboxy-lyase (dimerizing; D-ribulose-1,5-bisphosphate-forming) (EC 4.1.1.39), encoded by RPE_RS13470 or RPE_RS06855 or RPE_RS06860. KEGG R00024.
- Sedoheptulose 1,7-bisphosphate <=> Glycerone-phosphate + D-Erythrose4-phosphate in the cytosol. Sedoheptulose 1,7-bisphosphate D-glyceraldehyde-3-phosphate-lyase (EC 4.1.2.-, 4.1.2.13), encoded by RPE_RS13465 or RPE_RS23590. KEGG R01829.
- D-fructose-6-phosphate + Glyceraldehyde3-phosphate <=> D-Xylulose5-phosphate + D-Erythrose4-phosphate in the cytosol. D-Fructose 6-phosphate:D-glyceraldehyde-3-phosphate glycolaldehyde transferase (EC 2.2.1.1), encoded by (RPE_RS13460 and RPE_RS23625) or RPE_RS07630 or (RPE_RS07625 and RPE_RS21175). KEGG R01067.

Genes: RPE_RS13455, RPE_RS13465, RPE_RS23590, RPE_RS13470, RPE_RS06855, RPE_RS06860, RPE_RS13460, RPE_RS23625, RPE_RS07630, RPE_RS07625, RPE_RS21175